Membrane Lipid Metabolism in an organism or community that the file does not name
Subsystem of EColiCore2 (ECC2) (SystemsBioinformatics/ecmtool), a genome-scale metabolic model of an organism or community that the file does not name. It holds 31 reactions.
The model file names no subsystems; reactions are grouped by the subsystem or pathway that their identifiers have in BiGG, VMH, KEGG or MetaCyc, so a group may be only a fragment of its pathway.

1. Acetyl-CoA C-acetyltransferase, EC 2.3.1.9
   2 Acetyl-CoA ⇌ Acetoacetyl-CoA + CoenzymeA  (cytosol)

2. 3-hydroxyacyl-CoA dehydrogenase (acetoacetyl-CoA), EC 1.1.1.35
   Acetoacetyl-CoA + H+ + Nicotinamideadeninedinucleotide-reduced ⇌ (S)-3-Hydroxybutanoyl-CoA + Nicotinamideadeninedinucleotide  (cytosol)

3. 3-hydroxyacyl-CoA dehydratase (3-hydroxybutanoyl-CoA), EC 4.2.1.150, 4.2.1.17, 4.2.1.55
   (S)-3-Hydroxybutanoyl-CoA ⇌ Crotonoyl-CoA + H2O  (cytosol)

4. Acyl-CoA dehydrogenase (butanoyl-CoA), EC 1.3.3.6, 1.3.8.1, 1.3.8.7
   Butanoyl-CoA + Flavinadeninedinucleotideoxidized ⇌ Crotonoyl-CoA + Flavinadeninedinucleotidereduced  (cytosol)

5. Acyl-CoA dehydrogenase (hexanoyl-CoA), EC 1.3.99.3
   Flavinadeninedinucleotideoxidized + Hexanoyl-CoA(n-C6:0CoA) ⇌ Flavinadeninedinucleotidereduced + trans-Hex-2-enoyl-CoA  (cytosol)

6. Acyl-CoA dehydrogenase (octanoyl-CoA), EC 1.3.3.6, 1.3.8.7, 1.3.8.8
   Flavinadeninedinucleotideoxidized + Octanoyl-CoA(n-C8:0CoA) ⇌ Flavinadeninedinucleotidereduced + trans-Oct-2-enoyl-CoA  (cytosol)

7. Acyl-CoA dehydrogenase (decanoyl-CoA), EC 1.3.99.3
   Decanoyl-CoA(n-C10:0CoA) + Flavinadeninedinucleotideoxidized ⇌ trans-Dec-2-enoyl-CoA + Flavinadeninedinucleotidereduced  (cytosol)

8. 3-hydroxyacyl-CoA dehydratase (3-hydroxydecanoyl-CoA), EC 4.2.1.17, 4.2.1.74
   (S)-3-Hydroxydecanoyl-CoA ⇌ trans-Dec-2-enoyl-CoA + H2O  (cytosol)

9. Acyl-CoA dehydrogenase (dodecanoyl-CoA), EC 1.3.3.6, 1.3.8.7, 1.3.8.8
   Dodecanoyl-CoA(n-C12:0CoA) + Flavinadeninedinucleotideoxidized ⇌ trans-Dodec-2-enoyl-CoA + Flavinadeninedinucleotidereduced  (cytosol)

10. 3-hydroxyacyl-CoA dehydratase (3-hydroxydodecanoyl-CoA), EC 4.2.1.17, 4.2.1.74
   (S)-3-Hydroxydodecanoyl-CoA ⇌ trans-Dodec-2-enoyl-CoA + H2O  (cytosol)

11. Acyl-CoA dehydrogenase (tetradecanoyl-CoA), EC 1.3.3.6, 1.3.8.7, 1.3.8.8
   Flavinadeninedinucleotideoxidized + Tetradecanoyl-CoA(n-C14:0CoA) ⇌ Flavinadeninedinucleotidereduced + trans-Tetradec-2-enoyl-CoA  (cytosol)

12. Acyl-CoA dehydrogenase (hexadecanoyl-CoA), EC 1.3.3.6, 1.3.8.7, 1.3.8.8
   Flavinadeninedinucleotideoxidized + Palmitoyl-CoA(n-C16:0CoA) ⇌ Flavinadeninedinucleotidereduced + trans-Hexadec-2-enoyl-CoA  (cytosol)

13. 3-cis-2-trans-enoyl-CoA isomerase, EC 5.3.3.8
   Hexadecenoyl-CoA(n-C16:1CoA) ⇌ trans-Hexadec-2-enoyl-CoA  (cytosol)

14. 3-hydroxyacyl-CoA dehydratase (3-hydroxyhexadecanoyl-CoA), EC 4.2.1.17, 4.2.1.74
   (S)-3-Hydroxyhexadecanoyl-CoA ⇌ H2O + trans-Hexadec-2-enoyl-CoA  (cytosol)

15. 3-hydroxyacyl-CoA dehydratase (3-hydroxytetradecanoyl-CoA), EC 4.2.1.17, 4.2.1.74
   (S)-3-Hydroxytetradecanoyl-CoA ⇌ H2O + trans-Tetradec-2-enoyl-CoA  (cytosol)

16. 3-hydroxyacyl-CoA dehydratase (3-hydroxyoctanoyl-CoA), EC 4.2.1.17, 4.2.1.74
   (S)-3-Hydroxyoctanoyl-CoA ⇌ H2O + trans-Oct-2-enoyl-CoA  (cytosol)

17. 3-hydroxyacyl-CoA dehydratase (3-hydroxyhexanoyl-CoA), EC 4.2.1.17, 4.2.1.74
   (S)-3-Hydroxyhexanoyl-CoA ⇌ H2O + trans-Hex-2-enoyl-CoA  (cytosol)

18. 3-hydroxyacyl-CoA dehydrogenase (3-oxohexanoyl-CoA), EC 1.1.1.211, 1.1.1.35
   3-Oxohexanoyl-CoA + H+ + Nicotinamideadeninedinucleotide-reduced ⇌ (S)-3-Hydroxyhexanoyl-CoA + Nicotinamideadeninedinucleotide  (cytosol)

19. 3-hydroxyacyl-CoA dehydrogenase (3-oxooctanoyl-CoA), EC 1.1.1.211, 1.1.1.35
   3-Oxooctanoyl-CoA + H+ + Nicotinamideadeninedinucleotide-reduced ⇌ (S)-3-Hydroxyoctanoyl-CoA + Nicotinamideadeninedinucleotide  (cytosol)

20. 3-hydroxyacyl-CoA dehydrogenase (3-oxodecanoyl-CoA), EC 1.1.1.211, 1.1.1.35
   3-Oxodecanoyl-CoA + H+ + Nicotinamideadeninedinucleotide-reduced ⇌ (S)-3-Hydroxydecanoyl-CoA + Nicotinamideadeninedinucleotide  (cytosol)

21. 3-hydroxyacyl-CoA dehydrogenase (3-oxododecanoyl-CoA), EC 1.1.1.211, 1.1.1.35
   3-Oxododecanoyl-CoA + H+ + Nicotinamideadeninedinucleotide-reduced ⇌ (S)-3-Hydroxydodecanoyl-CoA + Nicotinamideadeninedinucleotide  (cytosol)

22. 3-hydroxyacyl-CoA dehydrogenase (3-oxotetradecanoyl-CoA), EC 1.1.1.211, 1.1.1.35
   3-Oxotetradecanoyl-CoA + H+ + Nicotinamideadeninedinucleotide-reduced ⇌ (S)-3-Hydroxytetradecanoyl-CoA + Nicotinamideadeninedinucleotide  (cytosol)

23. 3-hydroxyacyl-CoA dehydrogenase (3-oxohexadecanoyl-CoA), EC 1.1.1.211, 1.1.1.35
   3-Oxohexadecanoyl-CoA + H+ + Nicotinamideadeninedinucleotide-reduced ⇌ (S)-3-Hydroxyhexadecanoyl-CoA + Nicotinamideadeninedinucleotide  (cytosol)

24. Acetyl-CoA C-acyltransferase (butanoyl-CoA) (r), EC 2.3.1.16, 2.3.1.9
   Acetyl-CoA + Butanoyl-CoA ⇌ 3-Oxohexanoyl-CoA + CoenzymeA  (cytosol)

25. Acetyl-CoA C-acyltransferase (hexanoyl-CoA) (r), EC 2.3.1.9
   Acetyl-CoA + Hexanoyl-CoA(n-C6:0CoA) ⇌ 3-Oxooctanoyl-CoA + CoenzymeA  (cytosol)

26. Acetyl-CoA C-acyltransferase (octanoyl-CoA) (r), EC 2.3.1.16, 2.3.1.9
   Acetyl-CoA + Octanoyl-CoA(n-C8:0CoA) ⇌ 3-Oxodecanoyl-CoA + CoenzymeA  (cytosol)

27. Acetyl-CoA C-acyltransferase (decanoyl-CoA) (r), EC 2.3.1.9
   Acetyl-CoA + Decanoyl-CoA(n-C10:0CoA) ⇌ 3-Oxododecanoyl-CoA + CoenzymeA  (cytosol)

28. Acetyl-CoA C-acyltransferase (dodecanoyl-CoA) (r), EC 2.3.1.16, 2.3.1.9
   Acetyl-CoA + Dodecanoyl-CoA(n-C12:0CoA) ⇌ 3-Oxotetradecanoyl-CoA + CoenzymeA  (cytosol)

29. Acetyl-CoA C-acyltransferase (tetradecanoyl-CoA) (r), EC 2.3.1.155, 2.3.1.16, 2.3.1.9
   Acetyl-CoA + Tetradecanoyl-CoA(n-C14:0CoA) ⇌ 3-Oxohexadecanoyl-CoA + CoenzymeA  (cytosol)

30. Malonyl-CoA-ACP transacylase, EC 2.3.1.-, 2.3.1.0, 2.3.1.39
   acylcarrierprotein + Malonyl-CoA ⇌ CoenzymeA + Malonyl-[acyl-carrierprotein]  (cytosol)

31. Acetyl-CoA carboxylase, EC 6.4.1.2
   Acetyl-CoA + ATP + Bicarbonate → ADP + H+ + Malonyl-CoA + Phosphate  (cytosol)